Nucleotide excision repair - Acinetobacter baumannii AB030
KEGG pathway abau03420
Organism: Acinetobacter baumannii AB030 (Prokaryotes > Bacteria > other Gammaproteobacteria > Acinetobacter)
Projected from a reference pathway through KEGG orthologs, so not all of it need apply to this organism.
Class: Genetic Information Processing > Replication and repair

Nucleotide excision repair (NER) is a mechanism to recognize and repair bulky DNA damage caused by compounds, environmental carcinogens, and exposure to UV-light. In humans hereditary defects in the NER pathway are linked to at least three diseases: xeroderma pigmentosum (XP), Cockayne syndrome (CS), and trichothiodystrophy (TTD). The repair of damaged DNA involves at least 30 polypeptides within two different sub-pathways of NER known as transcription-coupled repair (TCR-NER) and global genome repair (GGR-NER). TCR refers to the expedited repair of lesions located in the actively transcribed strand of genes by RNA polymerase II (RNAP II). In GGR-NER the first step of damage recognition involves XPC-hHR23B complex together with XPE complex (in prokaryotes, uvrAB complex). The following steps of GGR-NER and TCR-NER are similar.

Genes
* ligA (IX87_18330): NAD-dependent DNA ligase LigA [K01972; EC 6.5.1.2]
* IX87_17560: DNA polymerase I [K02335; EC 2.7.7.7]
* IX87_16775: ATP-dependent DNA helicase PcrA [K03657; EC 5.6.2.4]
* IX87_13480: excinuclease ABC subunit A [K03701]
* IX87_09195: excinuclease ABC subunit B [K03702]
* uvrC (IX87_16110): excinuclease ABC subunit C [K03703]
* IX87_18945: transcription-repair coupling factor [K03723; EC 5.6.2.4]
